1263012.0 (lanl/friendlyNets): Terpenoid backbone biosynthesis
Organism: Firmicutes bacterium CAG:24
13 reactions and 6 genes.
The model file names no subsystems; reactions are grouped by the subsystem or pathway that their identifiers have in BiGG, VMH, KEGG or MetaCyc, so a group may be only a fragment of its pathway.

reaction | equation | compartment | EC | gene rule | PMID
1-Deoxy-D-xylulose-5-phosphate isomeroreductase | 2-C-methyl-D-erythritol4-phosphate + NADP ⇌ 1-deoxy-D-xylulose5-phosphate + NADPH + H+ | cytosol | 1.1.1.267 | CCY23222.1 | -
CTP: 2-C-Methyl-D-erythritol 4-phosphate cytidylyltransferase | CTP + 2-C-methyl-D-erythritol4-phosphate → PPi + 4--cytidine5-diphospho-2-C-methyl-D-erythritol | cytosol | 2.7.7.60 | CCY23025.1 | -
ATP:4-(Cytidine 5'-diphospho)-2-C-methyl-D-erythritol 2-phosphotransferase | 4--cytidine5-diphospho-2-C-methyl-D-erythritol + ATP → ADP + H+ + 2-phospho-4--cytidine5-diphospho-2-C-methyl-D-erythritol | cytosol | 2.7.1.148 | CCY22975.1 | -
2-Phospho-4-(cytidine 5'-diphospho)-2-C-methyl-D-erythritol CMP-lyase (cyclizing) | 2-phospho-4--cytidine5-diphospho-2-C-methyl-D-erythritol ⇌ 2-C-methyl-D-erythritol2-4-cyclodiphosphate + CMP | cytosol | 4.6.1.12 | CCY23207.1 | -
(E)-4-hydroxy-3-methylbut-2-en-1-yl-diphosphate:oxidized ferredoxinoxidoreductase (hydrating) | 2 H+ + 2-C-methyl-D-erythritol2-4-cyclodiphosphate + 2 Reducedferredoxin → H2O + 1-Hydroxy-2-methyl-2-butenyl 4-diphosphate + 2 Oxidizedferredoxin | cytosol | 1.17.7.1 | - | -
1-hydroxy-2-methyl-2-(E)-butenyl 4-diphosphate reductase (dmpp) | 1-Hydroxy-2-methyl-2-butenyl 4-diphosphate + NADH + H+ → DMAPP + H2O + NAD | cytosol | 1.17.1.2 | CCY23364.1 | -
Dimethylallyl-diphosphate:isopentenyl-diphosphate | Isopentenyldiphosphate + DMAPP → PPi + H+ + Geranyldiphosphate | cytosol | 2.5.1.1 | - | -
Geranyl-diphosphate:isopentenyl-diphosphate geranyltrans-transferase | Geranyldiphosphate + Isopentenyldiphosphate → PPi + H+ + Farnesyldiphosphate | cytosol | 2.5.1.10 | CCY21805.1 | -
(2E,6E)-farnesyl-diphosphate:isopentenyl-diphosphate farnesyltranstransferase (adding 4 isopentenyl units) | 4 Isopentenyldiphosphate + Farnesyldiphosphate → 4 PPi + 4 H+ + all-trans-Heptaprenyl diphosphate | cytosol | 2.5.1.30 | - | -
isopentenyl-diphosphate:NAD(P)+ oxidoreductase | NADPH + H+ + 1-Hydroxy-2-methyl-2-butenyl 4-diphosphate → H2O + NADP + Isopentenyldiphosphate | cytosol | 1.17.1.2 | CCY23364.1 | -
(2E,6E)-farnesyl-diphosphate:isopentenyl-diphosphate cistransferase (adding 8 isopentenyl units) | 7 Isopentenyldiphosphate + trans,trans,cis-Geranylgeranyl diphosphate → 7 PPi + 7 H+ + Bactoprenyl diphosphate | cytosol | 2.5.1.31 | - | -
S-Adenosyl-L-methionine:protein-C-terminal-S-farnesyl-L-cysteine O-methyltransferase | Protein C-terminal S-farnesyl-L-cysteine methyl ester + S-Adenosyl-homocysteine → Protein C-terminal S-farnesyl-L-cysteine + S-Adenosyl-L-methionine | cytosol | 2.1.1.100 | - | -
prenylcycteine methylesterase | H+ + Methanol + Protein C-terminal S-farnesyl-L-cysteine → H2O + Protein C-terminal S-farnesyl-L-cysteine methyl ester | cytosol | 3.1.1.- | - | -

Genes: CCY23222.1, CCY23207.1, CCY22975.1, CCY23364.1, CCY23025.1, CCY21805.1